FNEB6-bin-4 (celawson87/reverseEcology), a genome-scale metabolic model of an organism or community that the file does not name: subsystems with one or two reactions
The model file names no subsystems; reactions are grouped by the subsystem or pathway that their identifiers have in BiGG, VMH, KEGG or MetaCyc, so a group may be only a fragment of its pathway.

Limonene and pinene degradation
1. trans-2-Methyl-5-isopropylhexa-2,5-dienal dehydrogenase, EC 1.2.1.-
   H2O + NAD + trans-2-Methyl-5-isopropylhexa-2,5-dienal ⇌ NADH + 2 H+ + trans-2-Methyl-5-isopropylhexa-2,5-dienoic acid  (cytosol)
   Genes: FNEB6-bin-4_CDS_4972
2. cis-2-Methyl-5-isopropylhexa-2,5-dienal dehydrogenase, EC 1.2.1.-
   H2O + NAD + cis-2-Methyl-5-isopropylhexa-2,5-dienal ⇌ NADH + 2 H+ + cis-2-Methyl-5-isopropylhexa-2,5-dienoic acid  (cytosol)
   Genes: FNEB6-bin-4_CDS_4972

superpathway of purines degradation in plants
1. Guanosine aminohydrolase, EC 3.5.4.15
   H2O + H+ + Guanosine ⇌ NH3 + Xanthosine  (cytosol)
   Genes: FNEB6-bin-4_CDS_3899

(aminomethyl)phosphonate degradation
1. diphosphate_phosphohydrolase, EC 3.6.1.1
   H2O + PPi → 2 Phosphate + H+  (cytosol)
   Genes: FNEB6-bin-4_CDS_3081

kievitone detoxification
1. Kievitone-hydrate hydro-lyase, EC 4.2.1.95
   Kievitone hydrate ⇌ H2O + Kievitone  (cytosol)
   Genes: FNEB6-bin-4_CDS_3969

Phosphonate and phosphinate metabolism
1. CTP:ethanolamine-phosphate cytidylyltransferase, EC 2.7.7.14
   CTP + Ciliatine ⇌ PPi + H+ + CMPciliatine  (cytosol)
   Genes: FNEB6-bin-4_CDS_4351

Carbon fixation pathways in prokaryotes
1. 3S citryl CoA oxaloacetate lyase acetyl CoA forming, EC 4.1.3.34
   (3S)-Citryl-CoA ⇌ Acetyl-CoA + Oxaloacetate + H+  (cytosol)
   Genes: FNEB6-bin-4_CDS_3108
2. Succinate:(acceptor) oxidoreductase, EC 1.3.99.1
   Fumarate + FADH2 → FAD + Succinate + H+  (cytosol)
   Genes: FNEB6-bin-4_CDS_4943 or FNEB6-bin-4_CDS_4944 or (FNEB6-bin-4_CDS_4945 and FNEB6-bin-4_CDS_4946)

fructan biosynthesis
1. sucrose sucrose 1 beta D fructosyltransferase, EC 2.4.1.99
   2 Sucrose ⇌ D-Glucose + 1F-beta-D-Fructosylsucrose  (cytosol)
   Genes: FNEB6-bin-4_CDS_4368

citrate lyase activation
1. ATP 3 dephospho CoA 5 triphosphoribosyltransferase, EC 2.4.2.52, 2.7.8.25
   ATP + Dephospho-CoA ⇌ Adenine + 2'-(5''-triphosphoribosyl)-3'-dephospho-CoA  (cytosol)
   Genes: FNEB6-bin-4_CDS_3920 or FNEB6-bin-4_CDS_2672

catechol degradation to beta-ketoadipate
1. 2,5-Dihydro-5-oxofuran-2-acetate lyase (decyclizing), EC 5.5.1.1
   Muconolactone ⇌ H+ + cis,cis-Muconate  (cytosol)
   Genes: FNEB6-bin-4_CDS_2796

Clavulanic acid biosynthesis
1. rxn03762, EC 2.5.1.66
   L-Arginine + Glyceraldehyde3-phosphate ⇌ Phosphate + H+ + L-N2-(2-Carboxyethyl)arginine  (cytosol)
   Genes: FNEB6-bin-4_CDS_4486

Carbon fixation in photosynthetic organisms
1. Sedoheptulose 1,7-bisphosphate D-glyceraldehyde-3-phosphate-lyase, EC 4.1.2.-, 4.1.2.13
   Sedoheptulose 1,7-bisphosphate ⇌ Glycerone-phosphate + D-Erythrose4-phosphate  (cytosol)
   Genes: FNEB6-bin-4_CDS_2739 or FNEB6-bin-4_CDS_4737
2. D Fructose 6 phosphate D glyceraldehyde 3 phosphate glycolaldehyde transferase, EC 2.2.1.1
   D-fructose-6-phosphate + Glyceraldehyde3-phosphate ⇌ D-Xylulose5-phosphate + D-Erythrose4-phosphate  (cytosol)
   Genes: (FNEB6-bin-4_CDS_4023 or FNEB6-bin-4_CDS_5190) or FNEB6-bin-4_CDS_4553 or FNEB6-bin-4_CDS_4552

Aminobenzoate degradation
1. Acylamide aminohydrolase, EC 3.5.1.4
   H2O + Benzamide → NH3 + Benzoate  (cytosol)
   Genes: FNEB6-bin-4_CDS_4458

acetyl-CoA fermentation to butanoate II
1. (S)-3-Hydroxybutanoyl-CoA:NADP+ oxidoreductase, EC 1.1.1.157, 1.1.1.36
   NADP + 3-Hydroxybutanoyl-CoA ⇌ NADPH + 2 H+ + Acetoacetyl-CoA  (cytosol)
   Genes: FNEB6-bin-4_CDS_4643

Primary bile acid biosynthesis
1. 3alpha 7alpha 12alpha 24 tetrahydroxy 5beta cholestanoyl CoA NAD oxidoreductase, EC 1.1.1.35
   NAD + 3alpha,7alpha,12alpha,24-Tetrahydroxy-5beta-cholestanoyl-CoA ⇌ NADH + H+ + 3alpha,7alpha,12alpha-Trihydroxy-5beta-24-oxocholestanoyl-CoA  (cytosol)
   Genes: FNEB6-bin-4_CDS_3966
2. 3alpha 7alpha 24 trihydroxy 5beta cholestanoyl CoA NAD oxidoreductase, EC 1.1.1.35
   NAD + 3alpha,7alpha,24-Trihydroxy-5beta-cholestanoyl-CoA ⇌ NADH + H+ + 3alpha,7alpha-Dihydroxy-5beta-24-oxocholestanoyl-CoA  (cytosol)
   Genes: FNEB6-bin-4_CDS_3966

Arachidonic acid metabolism
1. Glutathione: 15-HPETE oxidoreductase, EC 1.11.1.9
   2 GSH + 15(S)-HPETE ⇌ H2O + Oxidized glutathione + 15(S)-HETE  (cytosol)
   Genes: FNEB6-bin-4_CDS_2806
2. Glutathione: 5-HPETE oxidoreductase, EC 1.11.1.9
   2 GSH + 5(S)-HPETE ⇌ H2O + Oxidized glutathione + 5-HETE  (cytosol)
   Genes: FNEB6-bin-4_CDS_2806

Ether lipid metabolism
1. rxn07261, EC 2.7.8.1
   CMP + 2 H+ + Plasmenylethanolamine ⇌ CDPethanolamine + 1-Alkenyl-2-acylglycerol  (cytosol)
   Genes: FNEB6-bin-4_CDS_5139
2. CDPethanolamine 1 alkyl 2 acylglycerol ethanolaminephosphotransferase, EC 2.7.8.1
   CDPethanolamine + 1-Alkyl-2-acylglycerol ⇌ CMP + 2 H+ + 1-Alkyl-2-acylglycerophosphoethanolamine  (cytosol)
   Genes: FNEB6-bin-4_CDS_5139

Lipoic acid metabolism
1. ATP:lipoate adenylyltransferase, EC 2.7.7.63
   ATP + Lipoate ⇌ PPi + Lipoyl-AMP  (cytosol)
   Genes: FNEB6-bin-4_CDS_2759

Indole alkaloid biosynthesis
1. S Adenosyl L methionine 16 methoxy 2 3 dihydro 3 hydroxytabersonine N methyltransferase, EC 2.1.1.99
   S-Adenosyl-L-methionine + 16-Methoxy-2,3-dihydro-3-hydroxytabersonine ⇌ S-Adenosyl-homocysteine + H+ + Deacetoxyvindoline  (cytosol)
   Genes: FNEB6-bin-4_CDS_3997

D-Arginine and D-ornithine metabolism
1. ornithine_racemase, EC 5.1.1.10, 5.1.1.12, 5.1.1.9
   Ornithine ⇌ D-Ornithine  (cytosol)
   Genes: FNEB6-bin-4_CDS_3966
2. arginine_racemase, EC 5.1.1.9
   L-Arginine ⇌ D-Arginine  (cytosol)
   Genes: FNEB6-bin-4_CDS_3966

superoxide radicals degradation
1. Superoxide:superoxide oxidoreductase, EC 1.15.1.1
   2 H+ + 2 O2- → O2 + H2O2  (cytosol)
   Genes: FNEB6-bin-4_CDS_5179

superpathway of chorismate metabolism
1. GTP 7,8-8,9-dihydrolase, EC 3.5.4.16
   H2O + GTP → Formate + H+ + 7,8-Dihydroneopterin 3'-triphosphate  (cytosol)
   Genes: FNEB6-bin-4_CDS_3085

TCA cycle VII (acetate-producers)
1. FAD dependent malate dehydrogenase, EC 1.1.5.4, 1.1.99.16
   L-Malate + Ubiquinone-8 → Oxaloacetate + Ubiquinol-8  (cytosol)
   Genes: FNEB6-bin-4_CDS_4971

Nitrogen metabolism
1. carbonate hydro lyase carbon dioxide forming, EC 4.2.1.1
   H+ + H2CO3 ⇌ H2O + CO2  (cytosol)
   Genes: FNEB6-bin-4_CDS_2967 or FNEB6-bin-4_CDS_4743

Xylene degradation
1. 4-Methylcatechol:oxygen 2,3-oxidoreductase(decyclizing), EC 1.13.11.2
   O2 + 4-Methylcatechol ⇌ H+ + 2-Hydroxy-5-methyl-cis,cis-muconic semialdehyde  (cytosol)
   Genes: FNEB6-bin-4_CDS_4575
2. 3-Methylcatechol:oxygen 2,3-oxidoreductase(decyclizing), EC 1.13.11.2
   O2 + 3-Methylcatechol ⇌ H+ + 2-Hydroxy-6-oxo-hept-2,4-dienoate  (cytosol)
   Genes: FNEB6-bin-4_CDS_4575

Dioxin degradation
1. salicylate NADH oxygen oxidoreductase 1 hydroxylating decarboxylating, EC 1.14.13.1
   NADH + O2 + 2 H+ + SALC → H2O + NAD + CO2 + Catechol  (cytosol)
   Genes: FNEB6-bin-4_CDS_4646 or FNEB6-bin-4_CDS_3135 or FNEB6-bin-4_CDS_3142

Styrene degradation
1. rxn03704, EC 1.13.11.2
   O2 + 3-Vinylcatechol ⇌ H+ + 2-Hydroxy-6-oxoocta-2,4,7-trienoate  (cytosol)
   Genes: FNEB6-bin-4_CDS_4575
2. AMID5, EC 3.5.1.4
   H2O + Acrylamide → NH3 + Acrylate  (cytosol)
   Genes: FNEB6-bin-4_CDS_4458

sophoraflavanone G biosynthesis
1. dimethylallyl-diphosphate:leachianone-G 2''-dimethylallyltransferase, EC 2.5.1.71
   DMAPP + Leachianone G ⇌ PPi + H+ + Sophoraflavanone G  (cytosol)
   Genes: FNEB6-bin-4_CDS_3841
2. dimethylallyl-diphosphate:naringenin 8-dimethylallyltransferase, EC 2.5.1.70
   DMAPP + Naringenin ⇌ PPi + H+ + Flavaprenin  (cytosol)
   Genes: FNEB6-bin-4_CDS_3797

Steroid biosynthesis
1. (S)-2,3-Epoxysqualene mutase (cyclizing, lanosterol-forming), EC 5.4.99.7
   Squalene 2,3-oxide ⇌ Lanosterol  (cytosol)
   Genes: FNEB6-bin-4_CDS_2796
2. cholesterol ester acylhydrolase, EC 3.1.1.13
   H2O + Cholesterol ester ⇌ Carboxylic acid + H+ + Cholesterol  (cytosol)
   Genes: FNEB6-bin-4_CDS_3584

heterolactic fermentation
1. rxn11040, EC 1.1.1.343, 1.1.1.44
   NAD + 6-Phospho-D-gluconate ⇌ NADH + CO2 + D-Ribulose5-phosphate  (cytosol)
   Genes: FNEB6-bin-4_CDS_4509

ATP biosynthesis
1. F1_ATPase, EC 3.6.3.14, 7.1.2.2
   ADP [cytosol] + Phosphate [cytosol] + 4 H+ [extracellular] ⇌ H2O [cytosol] + ATP [cytosol] + 3 H+ [cytosol]
   Genes: FNEB6-bin-4_CDS_4187 and FNEB6-bin-4_CDS_4186 and FNEB6-bin-4_CDS_4184 and FNEB6-bin-4_CDS_4185 and FNEB6-bin-4_CDS_4188

D-Alanine metabolism
1. alanine_racemase, EC 5.1.1.1
   L-Alanine ⇌ D-Alanine  (cytosol)
   Genes: (FNEB6-bin-4_CDS_3980 or FNEB6-bin-4_CDS_3981 or FNEB6-bin-4_CDS_3211) or FNEB6-bin-4_CDS_2677

Caprolactam degradation
1. Cyclohexylamine:oxygen oxidoreductase (deaminating), EC 1.4.3.12
   H2O + O2 + Cyclohexanamine ⇌ NH3 + H2O2 + Cyclohexanone  (cytosol)
   Genes: FNEB6-bin-4_CDS_3570

Lipopolysaccharide biosynthesis
1. CTP:3-deoxy-D-manno-octulosonate cytidylyltransferase, EC 2.7.7.38
   CTP + KDO → PPi + H+ + CMP-KDO  (cytosol)
   Genes: FNEB6-bin-4_CDS_4618

aerobic respiration I (cytochrome c)
1. dihydronicotinamide adenine dinucleotide coenzyme Q reductase, EC 1.6.5.2, 1.6.5.3, 1.6.5.9
   NADH + H+ + Ubiquinone-8 → NAD + Ubiquinol-8  (cytosol)
   Genes: FNEB6-bin-4_CDS_4766
2. fumarate reductase complex ie FRD involved in anaerobic respiration repressed in aerobic respiration, EC 1.3.5.1, 1.3.99.1
   Succinate + Ubiquinone-8 ⇌ Fumarate + Ubiquinol-8  (cytosol)
   Genes: FNEB6-bin-4_CDS_4945 or (FNEB6-bin-4_CDS_4944 and FNEB6-bin-4_CDS_4943) or (FNEB6-bin-4_CDS_4945 and FNEB6-bin-4_CDS_4946)

lactose degradation II
1. 3-Ketolactose galactohydrolase, EC 3.2.1.23
   H2O + 3-Ketolactose ⇌ beta-D-Glucose + 3-Keto-beta-D-galactose  (cytosol)
   Genes: FNEB6-bin-4_CDS_4784

acetoin degradation
1. acetyl CoA acetoin O acetyltransferase, EC 2.3.1.190
   NAD + CoA + ACTN ⇌ NADH + Acetyl-CoA + H+ + Acetaldehyde  (cytosol)
   Genes: FNEB6-bin-4_CDS_2740

Toluene degradation
1. (3S)-3-Hydroxyacyl-CoA:NAD+ oxidoreductase, EC 1.1.1.35
   NAD + (Hydroxymethylphenyl)succinyl-CoA ⇌ NADH + H+ + Benzoylsuccinyl-CoA  (cytosol)
   Genes: FNEB6-bin-4_CDS_3966

Cyanoamino acid metabolism
1. (Z)-phenylacetaldehyde-oxime hydro-lyase, EC 4.99.1.7
   (Z)-Phenylacetaldehyde oxime ⇌ H2O + Benzyl cyanide  (cytosol)
   Genes: FNEB6-bin-4_CDS_3211 or FNEB6-bin-4_CDS_3980 or FNEB6-bin-4_CDS_3981

ophiobolin F biosynthesis
1. geranylgeranyl diphosphate isopentenyl diphosphate transtransferase, EC 2.5.1.81
   Isopentenyldiphosphate + Geranylgeranyl diphosphate → PPi + H+ + pendp  (cytosol)
   Genes: FNEB6-bin-4_CDS_3791

enterobacterial common antigen biosynthesis
1. UDP N acetyl D glucosamine undecaprenyl phosphate N acetyl D glucosamine phosphotransferase, EC 2.7.8.33
   UDP-N-acetylglucosamine + Undecaprenylphosphate ⇌ UMP + Undecaprenyl diphospho N-acetyl-glucosamine  (cytosol)
   Genes: FNEB6-bin-4_CDS_4193

Metabolism of xenobiotics by cytochrome P450
1. Trichloroethanol:NAD+ oxidoreductase, EC 1.1.1.1
   NADH + H+ + Chloral hydrate ⇌ H2O + NAD + Trichloroethanol  (cytosol)
   Genes: FNEB6-bin-4_CDS_4520 or FNEB6-bin-4_CDS_4827 or FNEB6-bin-4_CDS_4570 or FNEB6-bin-4_CDS_4531

L-methionine salvage from L-homocysteine
1. S methylmethionine homocysteine transmethylase, EC 2.1.1.10
   Homocysteine + S-Methyl-L-methionine ⇌ 2 L-Methionine + H+  (cytosol)
   Genes: FNEB6-bin-4_CDS_3481

Thiamine metabolism
1. 1-Deoxy-D-xylulose-5-phosphate pyruvate-lyase (carboxylating), EC 2.2.1.7
   Pyruvate + H+ + Glyceraldehyde3-phosphate → CO2 + 1-deoxy-D-xylulose5-phosphate  (cytosol)
   Genes: FNEB6-bin-4_CDS_3968
2. ATP:thiamin-phosphate phosphotransferase, EC 2.7.4.16
   ATP + H+ + Thiamine phosphate ⇌ ADP + TPP  (cytosol)
   Genes: FNEB6-bin-4_CDS_4475

Zeatin biosynthesis
1. 2-Isopentenyl-diphosphate:ATP delta2-isopentenyltransferase, EC 2.5.1.-, 2.5.1.112
   ATP + DMAPP ⇌ PPi + H+ + Isopentenyl-ATP  (cytosol)
   Genes: FNEB6-bin-4_CDS_3086
2. 2-Isopentenyl-diphosphate:ADP delta2-isopentenyltransferase, EC 2.5.1.-, 2.5.1.112
   ADP + DMAPP ⇌ PPi + H+ + Isopentenyl-ADP  (cytosol)
   Genes: FNEB6-bin-4_CDS_3086

long-chain fatty acid activation
1. acyl coenzyme A ligase, EC 6.2.1.3
   ATP + CoA + ocdca → PPi + AMP + H+ + strcoa  (cytosol)
   Genes: FNEB6-bin-4_CDS_3659 or FNEB6-bin-4_CDS_3003 or FNEB6-bin-4_CDS_3645 or FNEB6-bin-4_CDS_5124
2. acyl coenzyme A ligase, EC 6.2.1.3
   ATP + CoA + Myristic acid → PPi + AMP + H+ + Myristoyl-CoA  (cytosol)
   Genes: FNEB6-bin-4_CDS_3003 or FNEB6-bin-4_CDS_3659 or FNEB6-bin-4_CDS_3645 or FNEB6-bin-4_CDS_5124

L-lysine biosynthesis V
1. rxn04658, EC 1.2.1.-
   NADPH + H+ + N2-Acetyl-L-aminoadipyl-delta-phosphate → NADP + Phosphate + N2-Acetyl-L-aminoadipate semialdehyde  (cytosol)
   Genes: FNEB6-bin-4_CDS_4972

Sesquiterpenoid and triterpenoid biosynthesis
1. 2E 6E farnesyl diphosphate lyase 3E 6E alpha farnesene forming, EC 4.2.3.46
   Farnesyldiphosphate ⇌ PPi + H+ + alpha-Farnesene  (cytosol)
   Genes: FNEB6-bin-4_CDS_3930

Atrazine degradation
1. biuret amidohydrolase, EC 3.5.1.84
   H2O + Biuret ⇌ NH3 + Allophanate  (cytosol)
   Genes: FNEB6-bin-4_CDS_4103 or FNEB6-bin-4_CDS_5123

superpathway of cytosolic glycolysis (plants), pyruvate dehydrogenase and TCA cycle
1. 2 Oxoglutarate dehydrogenase complex, EC 1.2.1.M9, 1.2.4.2, 1.8.1.4
   NAD + CoA + 2-Oxoglutarate ⇌ NADH + CO2 + Succinyl-CoA  (cytosol)
   Genes: FNEB6-bin-4_CDS_4239

Drug metabolism - other enzymes
1. 5 fluorouridine monophosphate diphosphate phospho alpha D ribosyl transferase, EC 2.4.2.10
   PRPP + 5-FU ⇌ PPi + 5-Fluorouridine monophosphate  (cytosol)
   Genes: FNEB6-bin-4_CDS_3044
2. 5'-deoxy-5-fluorocytidine aminohydrolase, EC 3.5.4.5
   H2O + H+ + 5'-Deoxy-5-fluorocytidine ⇌ NH3 + Doxifluridine  (cytosol)
   Genes: FNEB6-bin-4_CDS_3258

trehalose biosynthesis I
1. UDPglucose:D-glucose-6-phosphate 1-alpha-D-glucosyltransferase, EC 2.4.1.15
   UDP-glucose + D-glucose-6-phosphate ⇌ UDP + Trehalose 6-phosphate  (cytosol)
   Genes: FNEB6-bin-4_CDS_4809

superpathway of histidine, purine, and pyrimidine biosynthesis
1. S dihydroorotate quinone oxidoreductase, EC 1.3.3.1, 1.3.5.2
   S-Dihydroorotate + Ubiquinone-8 → Orotate + Ubiquinol-8  (cytosol)
   Genes: FNEB6-bin-4_CDS_5155

Sulfur metabolism
1. hydrogen-sulfide:NADP+ oxidoreductase, EC 1.8.1.2, 1.8.2.2
   3 H2O + 3 NADP + H2S ⇌ 3 NADPH + 3 H+ + Sulfite  (cytosol)
   Genes: FNEB6-bin-4_CDS_4710

sedoheptulose bisphosphate bypass
1. ATP:Sedoheptulose 7-phosphate 1-phosphotransferase, EC 2.7.1.11
   ATP + Sedoheptulose7-phosphate ⇌ ADP + H+ + Sedoheptulose 1,7-bisphosphate  (cytosol)
   Genes: FNEB6-bin-4_CDS_2836

Polyketide sugar unit biosynthesis
1. dTDP-4-amino-4,6-dideoxy-D-glucose ammonia-lyase(dTDP-3-oxo-4,6-dideoxy-D-glucose-forming), EC 4.3.1.-
   dTDP-4-amino-4,6-dideoxy-D-glucose ⇌ NH3 + dTDP-3-oxo-4,6-dideoxy-D-glucose  (cytosol)
   Genes: FNEB6-bin-4_CDS_5010

Glycosphingolipid biosynthesis - ganglio series
1. D Galactosyl N acetyl D galactosaminyl N acetylneuraminyl D galactosyl D glucosylceramide galactohydrolase, EC 3.2.1.23
   H2O + GM1 ⇌ Galactose + GM2  (cytosol)
   Genes: FNEB6-bin-4_CDS_4784

pentose phosphate pathway (oxidative branch) I
1. D glucose 6 phosphate NADP 1 oxidoreductase, EC 1.1.1.363, 1.1.1.49
   NADP + D-glucose-6-phosphate ⇌ NADPH + H+ + 6-phospho-D-glucono-1-5-lactone  (cytosol)
   Genes: FNEB6-bin-4_CDS_5187

2'-deoxymugineic acid phytosiderophore biosynthesis
1. S adenosyl L methionine S adenosyl L methionine 3 amino 3 carboxypropyltransferase, EC 2.5.1.43
   3 S-Adenosyl-L-methionine ⇌ 4 H+ + 3 5-Methylthioadenosine + Nicotianamine  (cytosol)
   Genes: FNEB6-bin-4_CDS_3057